SRR9220600.asm1 (Gibbons-Lab/2021_microbiome_course_data): One carbon pool by folate
Organism: an organism or community that the file does not name
3 reactions and 5 genes.
The model file names no subsystems; reactions are grouped by the subsystem or pathway that their identifiers have in BiGG, VMH, KEGG or MetaCyc, so a group may be only a fragment of its pathway.

1. Dihydrofolate reductase (NAD+), EC 1.5.1.3
   7,8-Dihydrofolate + H+ + NADH → NAD+ + 5,6,7,8-Tetrahydrofolate  (cytosol)
   Genes: k141_35_54 or k141_66_72

2. Glycine cleavage complex, EC 2.1.2.10
   S Aminomethyldihydrolipoylprotein CH6NS2X + 5,6,7,8-Tetrahydrofolate → Dihydrolipolprotein H2S2X + 5,10-Methylenetetrahydrofolate + Ammonium  (cytosol)
   Genes: k141_35_143 or (k141_35_142 and k141_35_143)

3. FGFT_1
   N1-(5-Phospho-D-ribosyl)glycinamide + H2O + 5,10-Methenyltetrahydrofolate → N2-Formyl-N1-(5-phospho-D-ribosyl)glycinamide + 2 H+ + 5,6,7,8-Tetrahydrofolate  (cytosol)
   Genes: k141_63_93